One subsystem of The Consensus Genome-Scale Metabolic Model of Yeast (vttresearch/Comp2GPR), a genome-scale metabolic model of Saccharomyces cerevisiae S288C: 66 reactions and 36 genes.

1. carbamoyl-phosphate synthase (glutamine-hydrolysing), EC 2.1.3.2, 6.3.5.5
   2 ATP + bicarbonate + H2O + L-glutamine → 2 ADP + carbamoyl phosphate + 2 H+ + L-glutamate + phosphate  (cytoplasm)
   Genes: CPA2 [YJR109C] or (CPA2 [YJR109C] and CPA1 [YOR303W]) or URA2 [YJL130C]

2. aspartate carbamoyltransferase, EC 2.1.3.2, 6.3.5.5
   carbamoyl phosphate + L-aspartate → H+ + N-carbamoyl-L-aspartate + phosphate  (cytoplasm)
   Genes: URA2 [YJL130C]

3. dihydroorotase, EC 3.5.2.3
   (S)-dihydroorotate + H2O ⇌ H+ + N-carbamoyl-L-aspartate  (cytoplasm)
   Genes: URA4 [YLR420W]
   Evidence: PMID 2897615

4. dCMP deaminase, EC 3.5.4.12
   dCMP + H+ + H2O ⇌ ammonium + dUMP  (cytoplasm)
   Genes: DCD1 [YHR144C]

5. thymidylate synthase, EC 2.1.1.45
   5,10-methylenetetrahydrofolate + dUMP → dihydrofolic acid + dTMP  (cytoplasm)
   Genes: CDC21 [YOR074C]

6. dTMP kinase, EC 2.7.4.9
   ATP + dTMP → ADP + dTDP  (cytoplasm)
   Genes: CDC8 [YJR057W]

7. nucleoside diphosphate kinase, EC 2.7.4.6
   ATP + dTDP → ADP + dTTP  (cytoplasm)
   Genes: YNK1 [YKL067W]

8. 5'-nucleotidase (dTMP)
   dTMP + H2O → phosphate + thymidine  (cytoplasm)
   Genes: YGK1 [YGL101W] or YBR242W

9. thymidine kinase (ATP:thymidine)
   ATP + thymidine → ADP + dTMP + H+  (cytoplasm)

10. uridylate kinase (dUMP), EC 2.7.4.14
   ATP + dUMP → ADP + dUDP  (cytoplasm)
   Genes: URA6 [YKL024C]

11. nucleoside diphosphate kinase, EC 2.7.4.6
   ATP + dUDP ⇌ ADP + dUTP  (cytoplasm)
   Genes: YNK1 [YKL067W]

12. dUTP diphosphatase, EC 3.6.1.23
   dUTP + H2O → diphosphate + dUMP + H+  (cytoplasm)
   Genes: HAM1 [YJR069C] or DUT1 [YBR252W]

13. 5'-nucleotidase (dUMP)
   dUMP + H2O → 2'-deoxyuridine + phosphate  (cytoplasm)

14. deoxyuridine kinase (ATP:deoxyuridine)
   2'-deoxyuridine + ATP → ADP + dUMP + H+  (cytoplasm)

15. dihydoorotic acid dehydrogenase, EC 1.3.98.1
   (S)-dihydroorotate + fumarate → orotate + succinate  (cytoplasm)
   Genes: URA1 [YKL216W]
   Evidence: PMID 1409592

16. orotate phosphoribosyltransferase, EC 2.4.2.10
   diphosphate + orotidine 5'-(dihydrogen phosphate) ⇌ orotate + PRPP  (cytoplasm)
   Genes: URA5 [YML106W] or URA10 [YMR271C]

17. uracil phosphoribosyltransferase, EC 2.4.2.9
   PRPP + uracil → diphosphate + UMP  (cytoplasm)
   Genes: FUR1 [YHR128W]

18. UMP kinase, EC 2.7.4.14
   ATP + UMP → ADP + UDP  (cytoplasm)
   Genes: URA6 [YKL024C]

19. nucleoside diphosphatase, EC 3.6.1.5
   H2O + UDP → H+ + phosphate + UMP  (cytoplasm)
   Genes: YND1 [YER005W]
   Evidence: PMID 10409709

20. nucleoside diphosphatase, EC 3.6.1.42
   H2O + UDP → H+ + phosphate + UMP  (Golgi)
   Genes: GDA1 [YEL042W]

21. nucleoside-diphosphate kinase (ATP:UDP), EC 2.7.4.6
   ATP + UDP → ADP + UTP  (cytoplasm)
   Genes: YNK1 [YKL067W]

22. CTP synthase (glutamine), EC 6.3.4.2
   ATP + H2O + L-glutamine + UTP → ADP + CTP + 2 H+ + L-glutamate + phosphate  (cytoplasm)
   Genes: URA7 [YBL039C] or URA8 [YJR103W]

23. nucleoside triphosphatase, EC 3.6.1.5
   CTP + H2O → CDP + H+ + phosphate  (cytoplasm)
   Genes: YND1 [YER005W]

24. nucleoside diphosphatase, EC 3.6.1.5
   CDP + H2O → CMP + H+ + phosphate  (cytoplasm)
   Genes: YND1 [YER005W]

25. nucleoside diphosphate kinase, EC 2.7.4.6
   ATP + CDP → ADP + CTP  (cytoplasm)
   Genes: YNK1 [YKL067W]

26. ribonucleoside-triphosphate reductase (CTP)
   CTP + H+ + TRX1 → dCTP + H2O + TRX1 disulphide  (cytoplasm)
   Genes: TRX2 [YGR209C]
   Note: alternative MetaNetX ID MNXR137378 (PR #220) | model.S(601,742) curated (PR #222)

27. dCTP deaminase, EC 3.5.4.12
   dCTP + H+ + H2O → ammonium + dUTP  (cytoplasm)
   Genes: DCD1 [YHR144C]

28. ribonucleotide reductase, EC 1.17.4.1
   CDP + H+ + TRX1 → dCDP + H2O + TRX1 disulphide  (cytoplasm)
   Genes: (RNR1 [YER070W] and RNR4 [YGR180C] and RNR2 [YJL026W]) or RNR3 [YIL066C]
   Note: alternative MetaNetX ID MNXR137339 (PR #220) | model.S(601,747) curated (PR #222)

29. nucleoside diphosphate kinase, EC 2.7.4.6
   ATP + dCDP → ADP + dCTP  (cytoplasm)
   Genes: YNK1 [YKL067W]

30. cytidylate kinase (dCMP)
   ATP + dCMP ⇌ ADP + dCDP  (cytoplasm)
   Genes: URA6 [YKL024C]

31. CTP synthase (NH3), EC 6.3.4.2
   ammonium + ATP + UTP → ADP + CTP + 2 H+ + phosphate  (cytoplasm)
   Genes: URA7 [YBL039C] or URA8 [YJR103W]

32. nucleoside triphosphatase, EC 3.6.1.5
   H2O + UTP → H+ + phosphate + UDP  (cytoplasm)
   Genes: YND1 [YER005W]
   Evidence: PMID 10409709

33. ribonucleoside-triphosphate reductase (UTP)
   H+ + UTP + TRX1 → dUTP + H2O + TRX1 disulphide  (cytoplasm)
   Genes: TRX2 [YGR209C]
   Note: alternative MetaNetX ID MNXR137379 (PR #220) | model.S(601,744) curated (PR #222)

34. orotidine-5'-phosphate decarboxylase, EC 4.1.1.23
   H+ + orotidine 5'-(dihydrogen phosphate) → CO2 + UMP  (cytoplasm)
   Genes: URA3 [YEL021W]

35. ribonucleotide reductase, EC 1.17.4.1
   CDP + H+ + TRX1 → dCDP + H2O + TRX1 disulphide  (nucleus)
   Genes: (RNR1 [YER070W] and RNR4 [YGR180C] and RNR2 [YJL026W]) or (RNR1 [YER070W] and RNR4 [YGR180C] and RNR3 [YIL066C] and RNR2 [YJL026W])
   Note: alternative MetaNetX ID MNXR137339 (PR #220) | model.S(607,748) curated (PR #222)

36. UMP kinase, EC 2.7.4.14
   ATP + UMP → ADP + UDP  (nucleus)
   Genes: URA6 [YKL024C]

37. uridylate kinase (dUMP), EC 2.7.4.14
   ATP + dUMP → ADP + dUDP  (nucleus)
   Genes: URA6 [YKL024C]

38. 5'-nucleotidase (dCMP)
   dCMP + H2O → deoxycytidine + phosphate  (cytoplasm)
   Genes: YGK1 [YGL101W] or YBR242W

39. deoxycytidine deaminase, EC 3.5.4.5
   deoxycytidine + H+ + H2O → 2'-deoxyuridine + ammonium  (cytoplasm)
   Genes: CDD1 [YLR245C]

40. CMP nucleosidase
   CMP + H2O → cytosine + ribose-5-phosphate  (cytoplasm)

41. cytosine deaminase, EC 3.5.4.1
   cytosine + H+ + H2O → ammonium + uracil  (cytoplasm)
   Genes: FCY1 [YPR062W]

42. yUMP synthetase, EC 5.4.99.-, 5.4.99.25, 5.4.99.44, 5.4.99.45
   ribose-5-phosphate + uracil ⇌ H2O + pseudouridine 5'-phosphate  (cytoplasm)
   Genes: DEG1 [YFL001W] or PUS2 [YGL063W] or PUS4 [YNL292W] or PUS1 [YPL212C]

43. pyrimidine-nucleoside phosphorylase (uracil)
   phosphate + uridine ⇌ alpha-D-ribose 1-phosphate(2-) + uracil  (cytoplasm)

44. cytidylate kinase (CMP)
   ATP + CMP → ADP + CDP  (cytoplasm)
   Genes: URA6 [YKL024C]

45. alkaline phosphatase, EC 3.1.3.-
   H2O + uridine 2'-phosphate → phosphate + uridine  (cytoplasm)
   Note: added after the Biolog update (PR #149); rhea:37355;uridine 2'-phosphate_P Source

46. uridine kinase (ATP:uridine), EC 2.7.1.48
   ATP + uridine → ADP + H+ + UMP  (cytoplasm)
   Genes: DAS2 [YDR020C] or URK1 [YNR012W]

47. uridine kinase (GTP:uridine), EC 2.7.1.48
   GTP + uridine → GDP + H+ + UMP  (cytoplasm)
   Genes: DAS2 [YDR020C] or URK1 [YNR012W]

48. uridine hydrolase, EC 3.2.2.3
   H2O + uridine → D-ribose + uracil  (cytoplasm)
   Genes: URH1 [YDR400W]
   Evidence: PMID 23670538

49. Uridine 3'-monophosphate phosphohydrolase, EC 3.1.3.6
   H2O + 3'-UMP → phosphate + uridine  (cytoplasm)
   Note: added after the Biolog update (PR #149); rhea:27890;3'-UMP_P Source

50. alkaline phosphatase, EC 3.1.3.-
   H2O + cytidine 2'-phosphate → cytidine + phosphate  (cytoplasm)
   Note: added after the Biolog update (PR #149); rhea:37351;cytidine 2'-phosphate_P Source

51. cytidine deaminase, EC 3.5.4.5
   cytidine + H+ + H2O → ammonium + uridine  (cytoplasm)
   Genes: CDD1 [YLR245C]

52. cytidine kinase (GTP), EC 2.7.1.48
   cytidine + GTP → CMP + GDP + H+  (cytoplasm)
   Genes: URK1 [YNR012W]

53. cytidine kinase (ATP), EC 2.7.1.48
   ATP + cytidine → ADP + CMP + H+  (cytoplasm)
   Genes: URK1 [YNR012W] or DAS2 [YDR020C]
   Note: New rxns from databases curation (PR #304)

54. cytidine nucleosidase, EC 3.2.2.3
   cytidine + H2O → cytosine + D-ribose  (cytoplasm)
   Genes: URH1 [YDR400W]
   Note: New rxns from databases curation (PR #304)

55. deoxynucleotide 3'-phosphatase, EC 3.1.3.34
   H2O + thymidine 3'-monophosphate → phosphate + thymidine  (cytoplasm)
   Note: added after the Biolog update (PR #149); rhea:37247;thymidine 3'-monophosphate_P Source

56. nucleotide-specific phosphatase (thymidine 5'-monophosphate)
   H2O + thymidine 5'-monophosphate → phosphate + thymidine  (cytoplasm)
   Note: added after the Biolog update (PR #149); thymidine 5'-monophosphate_P Source

57. 5-methylcytosine deaminase, EC 3.5.4.1
   H+ + H2O + 5-methylcytosine → ammonium + thymine  (cytoplasm)
   Genes: FCY1 [YPR062W]
   Note: New rxns from databases curation (PR #304)

58. nucleoside diphosphate kinase, EC 2.7.4.6
   ATP + CDP → ADP + CTP  (mitochondrion)
   Genes: YNK1 [YKL067W]
   Note: New rxns from databases curation (PR #304)

59. nucleoside diphosphate kinase, EC 2.7.4.6
   ATP + dADP → ADP + dATP  (mitochondrion)
   Genes: YNK1 [YKL067W]
   Note: New rxns from databases curation (PR #304)

60. nucleoside diphosphate kinase, EC 2.7.4.6
   ATP + dCDP → ADP + dCTP  (mitochondrion)
   Genes: YNK1 [YKL067W]
   Note: New rxns from databases curation (PR #304)

61. nucleoside diphosphate kinase, EC 2.7.4.6
   ATP + dGDP → ADP + dGTP  (mitochondrion)
   Genes: YNK1 [YKL067W]
   Note: New rxns from databases curation (PR #304)

62. nucleoside diphosphate kinase, EC 2.7.4.6
   ATP + dTDP → ADP + dTTP  (mitochondrion)
   Genes: YNK1 [YKL067W]
   Note: New rxns from databases curation (PR #304)

63. nucleoside diphosphate kinase, EC 2.7.4.6
   ATP + GDP → ADP + GTP  (mitochondrion)
   Genes: YNK1 [YKL067W]
   Note: New rxns from databases curation (PR #304)

64. nucleoside diphosphate kinase, EC 2.7.4.6
   ATP + IDP → ADP + ITP  (mitochondrion)
   Genes: YNK1 [YKL067W]
   Note: New rxns from databases curation (PR #304)

65. nucleoside diphosphate kinase, EC 2.7.4.6
   ATP + dIDP ⇌ ADP + dITP  (mitochondrion)
   Genes: YNK1 [YKL067W]
   Note: New rxns from databases curation (PR #304)

66. nucleoside diphosphate kinase, EC 2.7.4.6
   ATP + dUDP ⇌ ADP + dUTP  (mitochondrion)
   Genes: YNK1 [YKL067W]
   Note: New rxns from databases curation (PR #304)

Subsystem: Pyrimidine metabolism